One subsystem of ModelinRefCondition_mlthf_c (bgoli/cbmpy-dev), a genome-scale metabolic model of an organism or community that the file does not name: 13 reactions.
The model file names no subsystems; reactions are grouped by the subsystem or pathway that their identifiers have in BiGG, VMH, KEGG or MetaCyc, so a group may be only a fragment of its pathway.

1. Geranylgeranyl-diphosphate_geranylgeranyl-diphosphate geranylgeranyltransferase, EC 2.5.1.32, 2.5.1.99
   2 Geranylgeranyl diphosphate -> Diphosphate + Prephytoene diphosphate  (cytosol)

2. prephytoene diphosphate_geranylgeranyl-diphosphategeranylgeranyltransferase
   Prephytoene diphosphate -> Diphosphate + Phytoene  (cytosol)

3. Phytoene dehydrogenase
   Nicotinamide adenine dinucleotide + Phytoene -> H+ + Nicotinamide adenine dinucleotide - reduced + Phytofluene  (cytosol)

4. Phytofluene dehydrogenase(2)
   Nicotinamide adenine dinucleotide phosphate + Phytofluene -> H+ + Nicotinamide adenine dinucleotide phosphate - reduced + zeta-Carotene  (cytosol)

5. zeta-carotene desaturase
   H+ + O2 + Nicotinamide adenine dinucleotide phosphate - reduced + zeta-Carotene -> 2 H2O + Nicotinamide adenine dinucleotide phosphate + Neurosporene  (cytosol)

6. zeta-carotene desaturase(2)
   H+ + O2 + Nicotinamide adenine dinucleotide phosphate - reduced + Neurosporene -> 2 H2O + Nicotinamide adenine dinucleotide phosphate + Lycopene  (cytosol)

7. Lycopene cyclase, EC 5.5.1.19
   Lycopene -> gamma-Carotene  (cytosol)

8. gamma carotene bcyclase, EC 5.5.1.19
   gamma-Carotene -> beta-Carotene  (cytosol)

9. beta-carotene ketolase, EC 1.13.99, 1.14.99
   O2 + beta-Carotene -> H2O + Echinenone  (cytosol)

10. beta-carotene hydroxylase
   H+ + O2 + Nicotinamide adenine dinucleotide phosphate - reduced + beta-Carotene -> H2O + Nicotinamide adenine dinucleotide phosphate + beta-Cryptoxanthin  (cytosol)

11. beta-carotene hydroxylase
   H+ + O2 + Nicotinamide adenine dinucleotide phosphate - reduced + beta-Cryptoxanthin -> H2O + Nicotinamide adenine dinucleotide phosphate + Zeaxanthin  (cytosol)

12. Phytofluene dehydrogenase
   Nicotinamide adenine dinucleotide + Phytofluene -> H+ + Nicotinamide adenine dinucleotide - reduced + zeta-Carotene  (cytosol)

13. Phytoene dehydrogenase(2)
   Nicotinamide adenine dinucleotide phosphate + Phytoene -> H+ + Nicotinamide adenine dinucleotide phosphate - reduced + Phytofluene  (cytosol)

Subsystem: Carotenoid biosynthesis